SRR22360816_bin.25 (ParkinsonLab/Chicken_microbiome): cis-vaccenate biosynthesis
Organism: an organism or community that the file does not name
40 reactions and 4 genes.

1. Dodecanoyl-[acyl-carrier protein]:malonyl-CoA C-acyltransferase(decarboxylating, oxoacyl- and enoyl-reducing) (rxn05324_c0), EC 1.3.1.9
   H+ + NADH + (2E)-Dodecenoyl-[acp] => NAD + Dodecanoyl-ACP  (cytosol)
   Genes: k141_155335_4479_3715

2. dodecanoyl-[acyl-carrier-protein]:malonyl-[acyl-carrier-protein] C-acyltransferase (decarboxylating) (rxn05345_c0), EC 2.3.1.179, 2.3.1.41
   H+ + Dodecanoyl-ACP + Malonyl-acyl-carrierprotein- => CO2 + ACP + 3-oxotetradecanoyl-acp  (cytosol)
   Genes: k141_92401_4888_3662 or k141_92401_7815_6907

3. Dodecanoyl-[acyl-carrier-protein] hydrolase (rxn06556_c0), EC 3.1.2.21
   H2O + Dodecanoyl-ACP => H+ + ACP + ddca  (cytosol)
   Genes: k141_76225_3542_1449

4. (3R)-3-Hydroxybutanoyl-[acyl-carrier-protein] hydro-lyase (rxn05329_c0), EC 4.2.1.59, 4.2.1.58, 4.2.1.60, 4.2.1.61
   (R)-3-Hydroxybutanoyl-[acyl-carrier protein] => H2O + But-2-enoyl-[acyl-carrier protein]  (cytosol)

5. Butyryl-[acyl-carrier protein]:malonyl-CoA C-acyltransferase(decarboxylating, oxoacyl- and enoyl-reducing) (rxn05322_c0), EC 1.3.1.9
   H+ + NADH + But-2-enoyl-[acyl-carrier protein] => NAD + Butyryl-ACP  (cytosol)
   Genes: k141_155335_4479_3715

6. butyryl-[acyl-carrier protein]:malonyl-[acyl-carrier-protein] C-acyltransferase (decarboxylating) (rxn05346_c0), EC 2.3.1.179, 2.3.1.41
   H+ + Butyryl-ACP + Malonyl-acyl-carrierprotein- => CO2 + ACP + 3-Oxohexanoyl-[acp]  (cytosol)
   Genes: k141_92401_4888_3662 or k141_92401_7815_6907

7. 3-hydroxyacyl-[acyl-carrier-protein] dehydratase (n-C4:0) (rxn07981_c0), EC 4.2.1.59, 4.2.1.58, 4.2.1.60, 4.2.1.61
   (R)-3-Hydroxyacyl-[acyl-carrier protein] <=> H2O + But-2-enoyl-[acyl-carrier protein]  (cytosol)

8. (3R)-3-Hydroxybutanoyl-[acyl-carrier-protein] hydro-lyase (rxn05330_c0), EC 4.2.1.59, 4.2.1.58, 4.2.1.60, 4.2.1.61
   D-3-Hydroxyhexanoyl-[acp] <=> H2O + (2E)-Hexenoyl-[acp]  (cytosol)

9. Hexanoyl-[acyl-carrier protein]:malonyl-CoA C-acyltransferase(decarboxylating, oxoacyl- and enoyl-reducing) (rxn05326_c0), EC 1.3.1.9
   H+ + NADH + (2E)-Hexenoyl-[acp] => NAD + Hexanoyl-ACP  (cytosol)
   Genes: k141_155335_4479_3715

10. hexanoyl-[acyl-carrier protein]:malonyl-[acyl-carrier-protein] C-acyltransferase (decarboxylating) (rxn05350_c0), EC 2.3.1.179, 2.3.1.41
   H+ + Hexanoyl-ACP + Malonyl-acyl-carrierprotein- => CO2 + ACP + 3-oxooctanoyl-acp  (cytosol)
   Genes: k141_92401_4888_3662 or k141_92401_7815_6907

11. (3R)-3-Hydroxypalmitoyl-[acyl-carrier-protein] hydro-lyase (rxn05332_c0), EC 4.2.1.59, 4.2.1.58, 4.2.1.60, 4.2.1.61
   R-3-hydroxypalmitoyl-acyl-carrierprotein- <=> H2O + (2E)-Hexadecenoyl-[acp]  (cytosol)

12. Hexadecanoyl-[acyl-carrier protein]:malonyl-CoA C-acyltransferase(decarboxylating, oxoacyl- and enoyl-reducing) (rxn05328_c0), EC 1.3.1.9
   H+ + NADH + (2E)-Hexadecenoyl-[acp] => NAD + hexadecanoyl-acp  (cytosol)
   Genes: k141_155335_4479_3715

13. trans hexadecenoyl-[acp] reductase (rxn08392_c0), EC 1.3.1.9
   H+ + NADH + (2E)-Hexadecenoyl-[acp] => NAD + Palmitoyl-ACP  (cytosol)
   Genes: k141_155335_4479_3715

14. (3R)-3-Hydroxybutanoyl-[acyl-carrier-protein] hydro-lyase (rxn05333_c0), EC 4.2.1.59, 4.2.1.58, 4.2.1.60, 4.2.1.61
   (R)-3-Hydroxydecanoyl-[acyl-carrier protein] <=> H2O + (2E)-Decenoyl-[acp]  (cytosol)

15. Decanoyl-[acyl-carrier protein]:malonyl-CoA C-acyltransferase(decarboxylating, oxoacyl- and enoyl-reducing) (rxn05327_c0), EC 1.3.1.9
   H+ + NADH + (2E)-Decenoyl-[acp] => NAD + Decanoyl-ACP  (cytosol)
   Genes: k141_155335_4479_3715

16. Decanoyl-[acyl-carrier protein]:malonyl-[acyl-carrier-protein] C-acyltransferase (decarboxylating) (rxn05348_c0), EC 2.3.1.179, 2.3.1.41
   H+ + Decanoyl-ACP + Malonyl-acyl-carrierprotein- => CO2 + ACP + 3-oxododecanoyl-acp  (cytosol)
   Genes: k141_92401_4888_3662 or k141_92401_7815_6907

17. fatty-acyl-ACP hydrolase (rxn08433_c0), EC 3.1.2.14
   H2O + Decanoyl-ACP => H+ + ACP + Decanoate  (cytosol)

18. (3R)-3-Hydroxybutanoyl-[acyl-carrier-protein] hydro-lyase (rxn05334_c0), EC 4.2.1.59, 4.2.1.58, 4.2.1.60, 4.2.1.61
   (R)-3-Hydroxyoctanoyl-[acyl-carrier protein] => H2O + (2E)-Octenoyl-[acp]  (cytosol)

19. Octanoyl-[acyl-carrier protein]:malonyl-CoA C-acyltransferase(decarboxylating, oxoacyl- and enoyl-reducing) (rxn05325_c0), EC 1.3.1.9
   H+ + NADH + (2E)-Octenoyl-[acp] => NAD + Octanoyl-ACP  (cytosol)
   Genes: k141_155335_4479_3715

20. Octanoyl-[acyl-carrier protein]:malonyl-[acyl-carrier-protein] C-acyltransferase (decarboxylating) (rxn05343_c0), EC 2.3.1.179, 2.3.1.41
   H+ + Octanoyl-ACP + Malonyl-acyl-carrierprotein- => CO2 + 3-oxodecanoyl-acp + ACP  (cytosol)
   Genes: k141_92401_4888_3662 or k141_92401_7815_6907

21. fatty-acyl-ACP hydrolase (rxn08438_c0), EC 3.1.2.14
   H2O + Octanoyl-ACP => H+ + ACP + octanoate  (cytosol)

22. (3R)-3-Hydroxypalmitoyl-[acyl-carrier-protein] hydro-lyase (rxn05335_c0), EC 4.2.1.59, 4.2.1.58, 4.2.1.60, 4.2.1.61
   HMA <=> H2O + (2E)-Tetradecenoyl-[acp]  (cytosol)

23. Tetradecanoyl-[acyl-carrier protein]:malonyl-CoA C-acyltransferase(decarboxylating, oxoacyl- and enoyl-reducing) (rxn05323_c0), EC 1.3.1.9
   H+ + NADH + (2E)-Tetradecenoyl-[acp] => NAD + Myristoyl-ACP  (cytosol)
   Genes: k141_155335_4479_3715

24. Tetradecanoyl-[acyl-carrier protein]:malonyl-[acyl-carrier-protein] C-acyltransferase (decarboxylating) (rxn05344_c0), EC 2.3.1.179, 2.3.1.41
   H+ + Myristoyl-ACP + Malonyl-acyl-carrierprotein- => CO2 + ACP + 3-oxohexadecanoyl-acp  (cytosol)
   Genes: k141_92401_4888_3662 or k141_92401_7815_6907

25. fatty-acyl-ACP hydrolase (rxn08434_c0), EC 3.1.2.14
   H2O + Myristoyl-ACP => H+ + ACP + Myristic acid  (cytosol)

26. Acyl-[acyl-carrier-protein]:malonyl-[acyl-carrier-protein] C-acyltransferase (decarboxylating) (rxn05347_c0), EC 2.3.1.179, 2.3.1.41
   H+ + Malonyl-acyl-carrierprotein- + Acetyl-ACP => CO2 + ACP + Acetoacetyl-ACP  (cytosol)
   Genes: k141_92401_4888_3662 or k141_92401_7815_6907

27. acyl-[acyl-carrier-protein]:NAD+ oxidoreductase (rxn05994_c0), EC 1.3.1.9
   H+ + NADH + trans-2,3-Dehydroacyl-[acyl-carrier protein] => NAD + Acyl-[acyl-carrier protein]  (cytosol)
   Genes: k141_155335_4479_3715

28. (3R)-3-Hydroxypalmitoyl-[acyl-carrier protein] hydro-lyase (rxn06698_c0), EC 4.2.1.59, 4.2.1.58, 4.2.1.60, 4.2.1.61
   R-3-hydroxypalmitoyl-acyl-carrierprotein- <=> H2O + 2-Hexadecenoyl-[acyl-carrier protein]  (cytosol)

29. rxn07579 (rxn07579_c0), EC 1.3.1.9
   H+ + NADH + (2E)-Octadecenoyl-[acp] => NAD + Stearoyl-[acyl-carrier protein]  (cytosol)
   Genes: k141_155335_4479_3715

30. RXN-9548 (rxn34724_c0), EC 3.1.2.14
   H2O + Stearoyl-[acyl-carrier protein] => H+ + ACP + ocdca  (cytosol)

31. 3-hydroxyacyl-[acyl-carrier-protein] dehydratase (n-C12:1) (rxn07976_c0), EC 4.2.1.59, 4.2.1.58, 4.2.1.60, 4.2.1.61
   (R)-3-hydroxy-cis-dodec-5-enoyl-[acyl-carrier protein] => H2O + trans-3-cis-5-dodecenoyl-[acyl-carrier protein]  (cytosol)

32. enoyl-[acyl-carrier-protein] reductase (NADH) (n-C12:1) (rxn08386_c0), EC 1.3.1.9
   H+ + NADH + trans-3-cis-5-dodecenoyl-[acyl-carrier protein] <=> NAD + cis-dodec-5-enoyl-[acyl-carrier protein]  (cytosol)
   Genes: k141_155335_4479_3715

33. 3-hydroxyacyl-[acyl-carrier-protein] dehydratase (n-C14:1) (rxn07977_c0), EC 4.2.1.59, 4.2.1.58, 4.2.1.60, 4.2.1.61
   (R)-3-hydroxy-cis-myristol-7-eoyl-[acyl-carrier protein] => H2O + trans-3-cis-7-myristoleoyl-[acyl-carrier protein]  (cytosol)

34. enoyl-[acyl-carrier-protein] reductase (NADH) (n-C14:1) (rxn08390_c0), EC 1.3.1.9
   H+ + NADH + trans-3-cis-7-myristoleoyl-[acyl-carrier protein] <=> NAD + Tetradecenoyl-ACP  (cytosol)
   Genes: k141_155335_4479_3715

35. 3-hydroxyacyl-[acyl-carrier-protein] dehydratase (n-C16:1) (rxn07978_c0), EC 4.2.1.59, 4.2.1.58, 4.2.1.60, 4.2.1.61
   (R)-3-hydroxy-cis-palm-9-eoyl-[acyl-carrier protein] => H2O + trans-3-cis-9-palmitoleoyl-[acyl-carrier protein]  (cytosol)

36. enoyl-[acyl-carrier-protein] reductase (NADH) (n-C16:1) (rxn08394_c0), EC 1.3.1.9
   H+ + NADH + trans-3-cis-9-palmitoleoyl-[acyl-carrier protein] <=> NAD + Hexadecenoyl-ACP  (cytosol)
   Genes: k141_155335_4479_3715

37. 3-hydroxyacyl-[acyl-carrier-protein] dehydratase (n-C18:0) (rxn07979_c0), EC 4.2.1.59, 4.2.1.58, 4.2.1.60, 4.2.1.61
   R-3-Hydroxyoctadecanoyl-acyl-carrierprotein- => H2O + trans-octadec-2-enoyl-[acyl-carrier protein]  (cytosol)

38. 3-hydroxyacyl-[acyl-carrier-protein] dehydratase (n-C18:1) (rxn07980_c0), EC 4.2.1.59, 4.2.1.58, 4.2.1.60, 4.2.1.61
   (R)-3-hydroxy-cis-vacc-11-enoyl-[acyl-carrier protein] => H2O + trans-3-cis-11-vacceoyl-[acyl-carrier protein]  (cytosol)

39. enoyl-[acyl-carrier-protein] reductase (NADH) (n-C18:1) (rxn08398_c0), EC 1.3.1.9
   H+ + NADH + trans-3-cis-11-vacceoyl-[acyl-carrier protein] <=> NAD + Octadecenoyl-ACP  (cytosol)
   Genes: k141_155335_4479_3715

40. fatty-acyl-ACP hydrolase (rxn09456_c0), EC 3.1.2.14
   H2O + Octadecanoyl-ACP => H+ + ACP + ocdca  (cytosol)

Genes: k141_155335_4479_3715, k141_92401_4888_3662, k141_92401_7815_6907, k141_76225_3542_1449